One subsystem of Path2Models BMID000000140732, a genome-scale metabolic model of Methanococcus maripaludis (strain C5 / ATCC BAA-1333): 1 reaction and 2 genes.
The model assigns no subsystems; reactions are grouped by the KEGG pathway of their KEGG reaction, so a group may be only a fragment of its pathway. Arrows are two-way because the pipeline did not curate directions.

reaction | equation | compartment | EC | gene rule | PMID
alanine racemase | D-alanine zwitterion <-> L-alanine zwitterion | intracellular | 5.1.1.1 | alr [MmarC5_0063] or MetaCyc_GJ2R_66_MONOMER | -

Genes: alr, MetaCyc_GJ2R_66_MONOMER

Subsystem: D-Alanine metabolism